# RNA polymerase - Bacillus cereus FRI-35
KEGG pathway bcer03020
Organism: Bacillus cereus FRI-35 (Prokaryotes > Bacteria > Bacilli > Bacillus)
Projected from a reference pathway through KEGG orthologs, so not all of it need apply to this organism.
Class: Genetic Information Processing > Transcription

## Genes
rpoB (BCK_07365): DNA-directed RNA polymerase subunit beta [K03043; EC 2.7.7.6]
BCK_07360: DNA-directed RNA polymerase subunit beta' [K03046; EC 2.7.7.6]
BCK_07185: DNA-directed RNA polymerase subunit alpha [K03040; EC 2.7.7.6]
rpoZ (BCK_15895): DNA-directed RNA polymerase subunit omega [K03060; EC 2.7.7.6]
BCK_08655: DNA-directed RNA polymerase subunit delta [K03048]
